Cardiolipin Biosynthesis CL(i-13:0/i-17:0/i-20:0/a-17:0) (SMP0058763, PW059689)

Organism: Homo sapiens
Category: Disease

Summary:
Cardiolipin (CL) is an important component of the inner mitochondrial membrane where it constitutes about 20% of the total lipid composition. It is essential for the optimal function of numerous enzymes that are involved in mitochondrial energy metabolism. (Wikipedia) Cardiolipin biosynthesis occurs mainly in the mitochondria, but there also exists an alternative synthesis route for CDP-diacylglycerol that takes place in the endoplasmic reticulum. This second route may supplement this pathway. All membrane-localized enzymes are coloured dark green in the image. First, dihydroxyacetone phosphate (or glycerone phosphate) from glycolysis is used by the cytosolic enzyme glycerol-3-phosphate dehydrogenase [NAD(+)] to synthesize sn-glycerol 3-phosphate. Second, the mitochondrial outer membrane enzyme glycerol-3-phosphate acyltransferase esterifies an acyl-group to the sn-1 position of sn-glycerol 3-phosphate to form 1-acyl-sn-glycerol 3-phosphate (lysophosphatidic acid or LPA). Third, the enzyme 1-acyl-sn-glycerol-3-phosphate acyltransferase converts LPA into phosphatidic acid (PA or 1,2-diacyl-sn-glycerol 3-phosphate) by esterifying an acyl-group to the sn-2 position of the glycerol backbone. PA is then transferred to the inner mitochondrial membrane to continue cardiolipin synthesis. Fourth, magnesium-dependent phosphatidate cytidylyltransferase catalyzes the conversion of PA into CDP-diacylglycerol. Fifth, CDP-diacylglycerol--glycerol-3-phosphate 3-phosphatidyltransferase synthesizes phosphatidylglycerophosphate (PGP). Sixth, phosphatidylglycerophosphatase and protein-tyrosine phosphatase dephosphorylates PGP to form phosphatidylglycerol (PG). Last, cardiolipin synthase catalyzes the synthesis of cardiolipin by transferring a phosphatidyl group from a second CDP-diacylglycerol to PG. It requires a divalent metal cation cofactor. Newly synthesized cardiolipins undergo remodeling, a process carried out by the enzyme tafazzin. A mutated tafazzin gene disrupts this post-synthetic remodeling and causes Barth syndrome (BTHS), an X-linked human disease (PMID: 16973164). BTHS patients seem to lack acyl specificity and consequently, many potential cardiolipin species can exist (PMID: 16226238).

Steps:
1. NADH + Dihydroxyacetone phosphate + Hydrogen Ion => NAD + Glycerol 3-phosphate; enzyme: Glycerol-3-phosphate dehydrogenase [NAD(+)], cytoplasmic (GPD1)
2. Isotridecanoyl-CoA + Glycerol 3-phosphate => Coenzyme A + LPA(i-13:0/0:0); enzyme: Glycerol-3-phosphate acyltransferase 1, mitochondrial (GPAM)
3. LPA(i-13:0/0:0) + Isoheptadecanoyl-CoA => Coenzyme A + PA(i-13:0/i-17:0); enzyme: 1-acyl-sn-glycerol-3-phosphate acyltransferase epsilon (AGPAT5)
4. Cytidine triphosphate + PA(i-13:0/i-17:0) => CDP-DG(i-13:0/i-17:0) + Pyrophosphate; enzyme: Phosphatidate cytidylyltransferase 2 (CDS2); EC 2.7.7.41
5. CDP-DG(i-13:0/i-17:0) + Glycerol 3-phosphate => Cytidine monophosphate + PGP(i-13:0/i-17:0); enzyme: CDP-diacylglycerol--glycerol-3-phosphate 3-phosphatidyltransferase, mitochondrial (PGS1); EC 2.7.8.5
6. Water + PGP(i-13:0/i-17:0) => PG(i-13:0/i-17:0) + Phosphate; enzyme: Phosphatidylglycerophosphatase and protein-tyrosine phosphatase 1 (PTPMT1)
7. PG(i-13:0/i-17:0) + CDP-DG(i-20:0/a-17:0) => Cytidine monophosphate + CL(i-13:0/i-17:0/i-20:0/a-17:0); enzyme: Cardiolipin synthase (CRLS1)

Linked pathways:
Glycolysis via Dihydroxyacetone phosphate

Proteins:
Phosphatidate cytidylyltransferase 2 (CDS2, O95674); Cardiolipin synthase (CRLS1, Q9UJA2); CDP-diacylglycerol--glycerol-3-phosphate 3-phosphatidyltransferase, mitochondrial (PGS1, Q32NB8); Glycerol-3-phosphate acyltransferase 1, mitochondrial (GPAM, Q9HCL2); Glycerol-3-phosphate dehydrogenase [NAD(+)], cytoplasmic (GPD1, P21695); Phosphatidylglycerophosphatase and protein-tyrosine phosphatase 1 (PTPMT1, Q8WUK0); 1-acyl-sn-glycerol-3-phosphate acyltransferase epsilon (AGPAT5, Q9NUQ2)

Metabolites:
CDP-DG(i-13:0/i-17:0); CDP-DG(i-20:0/a-17:0); CL(i-13:0/i-17:0/i-20:0/a-17:0); Coenzyme A; Cytidine monophosphate; Cytidine triphosphate; Dihydroxyacetone phosphate; Glycerol 3-phosphate; Hydrogen Ion; Isoheptadecanoyl-CoA; Isotridecanoyl-CoA; LPA(i-13:0/0:0); NAD; NADH; PA(i-13:0/i-17:0); PG(i-13:0/i-17:0); PGP(i-13:0/i-17:0); Phosphate; Pyrophosphate; Water

References:
PMID 16678169, PMID 21173190, PMID 22409430, PMID 18238778, PMID 16460752, PMID 24549054, PMID 7772607, PMID 14702039, PMID 17974005